One subsystem of blankName (saracardoso/Metabolic_Models), a genome-scale metabolic model of Homo sapiens: 120 reactions and 134 genes.

1. MAR00738, EC 2.3.1.50
   H+ + palmitoyl-CoA + serine → 3-dehydrosphinganine + CO2 + CoA  (cytosol)
   Genes: SPTLC1 and SPTLC2 and SPTLC3
   Evidence: PMID 17023427, 9363775, 17331073, 11242114, 10722674, 12704216, 1317856

2. MAR00741, EC 1.1.1.102
   3-dehydrosphinganine + H+ + NADPH → NADP+ + sphinganine  (cytosol)
   Genes: KDSR
   Evidence: PMID 15328338, 1317856

3. MAR00744, EC 2.7.1.91
   ATP + sphinganine → ADP + H+ + sphinganine-1-phosphate  (cytosol)
   Genes: SPHK2 or DBP or SPHK1
   Evidence: PMID 10947957, 10751414, 10802064, 11410609, 2061324

4. MAR00746, EC 3.1.3.4
   H2O + sphinganine-1-phosphate → Pi + sphinganine  (cytosol)
   Genes: PLPP1 or LPIN2 or LPIN3 or LPIN1 or PLPP2 or PLPP3
   Evidence: PMID 12411432, 12815058, 7575445

5. MAR00750, EC 2.3.1.24
   sphinganine + acyl-CoA pool → CoA + dihydroceramide pool + H+  (cytosol)
   Genes: CERS4 or CERS5 or CERS2 or CERS3 or CERS6 or CERS1
   Evidence: PMID 16793762, 16100120, 18165233, 1317856, 9655376 Closed in the default model.

6. MAR00753, EC 3.5.1.23
   dihydroceramide pool + H2O ⇌ sphinganine + fatty acid pool  (cytosol)
   Genes: ACER3 or ASAH1 or ACER1 or ACER2 or ASAH2
   Evidence: PMID 12133002, 4475632, 5810070

7. MAR00754, EC 1.14.-.-
   dihydroceramide pool + H+ + NADPH + O2 → ceramide pool + 2 H2O + NADP+  (cytosol)
   Genes: DEGS1 or DEGS2
   Evidence: PMID 11937514, 9188692, 16137923, 9312549, 9677340, 8449895, 10880336, 10722759, 11937514, 8449895, 11937514, 10722759, 11937514, 8449895, 10880336, 10722759, 10880336

8. MAR00736, EC 2.7.8.27
   ceramide pool + PC-LD pool → 1,2-diacylglycerol-LD-PC pool + SM pool  (cytosol)
   Genes: SGMS2 or SGMS1
   Evidence: PMID 17449912, 14685263, 19233134, 4339164, 4817756, 17982138

9. MAR00795, EC 3.1.4.12
   H2O + SM pool → ceramide pool + H+ + phosphocholine  (cytosol)
   Genes: SMPD3 or SMPD2 or SMPD4 or SMPD1 or ENPP7
   Evidence: PMID 10823942, 12885774, 37279 Closed in the default model.

10. MAR00758, EC 2.3.1.24
   ceramide pool + CoA + H+ → sphingosine + acyl-CoA pool  (cytosol)
   Genes: CERS4 or CERS5 or CERS2 or CERS3 or CERS6 or CERS1
   Evidence: PMID 17713573, 1317856, 9655376

11. MAR00773, EC 2.7.1.91
   ATP + sphingosine → ADP + H+ + sphingosine-1-phosphate  (cytosol)
   Genes: SPHK2 or DBP or SPHK1
   Evidence: PMID 10947957, 10751414, 10802064, 11410609, 2061324

12. MAR00775, EC 3.1.3.4
   H2O + sphingosine-1-phosphate → Pi + sphingosine  (cytosol)
   Genes: PLPP1 or LPIN2 or LPIN3 or LPIN1 or PLPP2 or PLPP3
   Evidence: PMID 9705349 Closed in the default model.

13. MAR00779, EC 4.1.2.27
   sphingosine-1-phosphate → ethanolamine-phosphate + hexadecenal  (cytosol)
   Genes: SGPL1
   Evidence: PMID 18558101, 11018465, 2061324, 5432798

14. MAR00748, EC 4.1.2.27
   ethanolamine-phosphate + hexadecanal → sphinganine-1-phosphate  (cytosol)
   Genes: SGPL1
   Evidence: PMID 8558101, 11018465, 2061324, 5432798

15. MAR00781, EC 1.3.1.27
   H+ + hexadecenal + NADPH → hexadecanal + NADP+  (cytosol)

16. MAR00760, EC 2.7.1.138
   ATP + ceramide pool → ADP + ceramide-1P pool + H+  (cytosol)
   Genes: CERK
   Evidence: PMID 11956206

17. MAR00767, EC 3.1.3.4
   ceramide-1P pool + H2O → ceramide pool + Pi  (cytosol)
   Genes: PLPP1 or LPIN2 or PLPPR2 or PLPPR4 or PLPPR3 or LPIN3 or LPIN1 or PLPP2 or PLPP5 or PLPP3 or PLPP4
   Evidence: PMID 8403799

18. MAR00761, EC 2.4.1.80
   ceramide pool + UDP-glucose → glucosylceramide pool + H+ + UDP  (cytosol)
   Genes: UGCG
   Evidence: PMID 10856719

19. MAR00762, EC 3.2.1.45
   glucosylceramide pool + H2O → ceramide pool + glucose  (cytosol)
   Genes: GBA2 or GBA1 or GBA3
   Evidence: PMID 12133002, 4475632, 5810070

20. MAR08245
   H2O + SM pool → sphingosylphosphorylcholine + fatty acid pool  (cytosol) Closed in the default model.

21. MAR08246, EC 3.1.4.12
   H2O + sphingosylphosphorylcholine → H+ + phosphocholine + sphingosine  (cytosol)
   Genes: SMPD3 or SMPD2 or SMPD4 or SMPD1 or ENPP7 Closed in the default model.

22. MAR08219
   dihydroceramide pool + NADP+ → ceramide pool + H+ + NADPH  (cytosol)
   Genes: DEGS1 or DEGS2

23. MAR08220
   dihydroceramide pool + FAD → ceramide pool + FADH2  (cytosol)
   Genes: DEGS1 or DEGS2

24. RE2675C
   dihydroceramide pool + H+ + NADH + O2 → ceramide pool + 2 H2O + NAD+  (cytosol)
   Evidence: PMID 10722759, 10880336, 11937514, 8449895 Closed in the default model.

25. MAR00763, EC 2.7.8.3
   CDP-choline + ceramide pool ⇌ CMP + H+ + SM pool  (endoplasmic reticulum)
   Evidence: PMID 10856719, 13610834

26. MAR00783, EC 3.1.3.4
   H2O + sphingosine-1-phosphate → Pi + sphingosine  (extracellular)
   Genes: PLPP1 or PLPP2 or PLPP3
   Evidence: PMID 9705349 Closed in the default model.

27. MAR08147, EC 2.4.1.-
   glucosylceramide pool + UDP-galactose → H+ + LacCer pool + UDP  (Golgi apparatus)
   Genes: B3GNT3 Closed in the default model.

28. MAR08148, EC 2.4.1.228
   LacCer pool + UDP-galactose → globotriaosylceramide + H+ + UDP  (Golgi apparatus)
   Genes: A4GALT

29. MAR08149, EC 2.4.1.79
   globotriaosylceramide + UDP-N-acetyl-D-galactosamine → globoside + H+ + UDP  (Golgi apparatus)
   Genes: B3GALNT1

30. MAR08150, EC 2.4.1.-
   globoside + UDP-galactose → galactosylgloboside + H+ + UDP  (Golgi apparatus)
   Genes: B3GALT5

31. MAR08151, EC 2.4.1.-
   galactosylgloboside + UDP-N-acetylglucosamine → glcnac-gal-globoside + H+ + UDP  (Golgi apparatus)
   Genes: B3GNT3 Closed in the default model.

32. MAR08152, EC 2.4.1.-
   glcnac-gal-globoside + UDP-galactose → gal-glcnac-gal-globoside + H+ + UDP  (Golgi apparatus)
   Genes: B3GNT3 Closed in the default model.

33. MAR08155, EC 2.4.99.4
   CMP-N-acetylneuraminate + galactosylgloboside → CMP + H+ + sialyl-galactosylgloboside  (Golgi apparatus)
   Genes: ST3GAL1 or ST3GAL4 or ST3GAL2

34. MAR08156, EC 2.4.99.-
   CMP-N-acetylneuraminate + sialyl-galactosylgloboside → CMP + H+ + sialyl(1,3)-sialyl(2,6)-galactosylgloboside  (Golgi apparatus)
   Genes: ST6GALNAC2

35. MAR08159, EC 2.4.99.-
   CMP-N-acetylneuraminate + sialyl-galactosylgloboside → CMP + H+ + sialyl(2,3)-sialyl(2,6)-galactosylgloboside  (Golgi apparatus)
   Genes: ST6GALNAC2

36. MAR08162, EC 2.4.99.8
   CMP-N-acetylneuraminate + sialyl-galactosylgloboside → CMP + disialylgalactosylgloboside + H+  (Golgi apparatus)
   Genes: ST8SIA1

37. MAR08221, EC 2.4.1.69
   galactosylgloboside + GDP-L-fucose → fucosyl-galactosylgloboside + GDP + H+  (Golgi apparatus)
   Genes: FUT1 or FUT2 Closed in the default model.

38. MAR08194, EC 2.4.1.-
   globoside + N-acetylgalactosamine → beta-GalNAc-globoside + H2O  (Golgi apparatus)
   Genes: B3GNT3 Closed in the default model.

39. MAR08198, EC 2.4.1.88
   globoside + UDP-N-acetyl-D-galactosamine → alpha-GalNAc-globoside + H+ + UDP  (Golgi apparatus)
   Genes: GBGT1

40. MAR08249, EC 2.4.1.-
   globotriaosylceramide + UDP-galactose → galthcrm heparan sulfate + H+ + UDP  (Golgi apparatus)
   Genes: B3GNT3 Closed in the default model.

41. MAR08250, EC 2.4.1.-
   galthcrm heparan sulfate + UDP-galactose → galgalthcrm heparan sulfate + H+ + UDP  (Golgi apparatus)
   Genes: B3GNT3 Closed in the default model.

42. MAR08251, EC 2.4.1.-
   galgalthcrm heparan sulfate + UDP-galactose → galgalgalthcrm heparan sulfate + H+ + UDP  (Golgi apparatus)
   Genes: B3GNT3 Closed in the default model.

43. MAR08165, EC 2.4.1.92
   LacCer pool + UDP-N-acetyl-D-galactosamine → GA2 + H+ + UDP  (Golgi apparatus)
   Genes: B4GALNT1 Closed in the default model.

44. MAR08166, EC 2.4.1.62
   GA2 + UDP-galactose → GA1 + H+ + UDP  (Golgi apparatus)
   Genes: B3GALT4

45. MAR08167, EC 2.4.99.4
   CMP-N-acetylneuraminate + GA1 → CMP + GM1b + H+  (Golgi apparatus)
   Genes: ST3GAL1 or ST3GAL4 or ST3GAL2

46. MAR08168, EC 2.4.99.-, 2.4.99.7
   CMP-N-acetylneuraminate + GM1b → CMP + GD1alpha + H+  (Golgi apparatus)
   Genes: ST6GALNAC5 or ST6GALNAC4 or ST6GALNAC6 or ST6GALNAC3

47. MAR08169, EC 2.4.99.-
   CMP-N-acetylneuraminate + GD1alpha → CMP + GT1aalpha + H+  (Golgi apparatus)
   Genes: ST6GALNAC2

48. MAR08170, EC 2.4.99.-
   CMP-N-acetylneuraminate + GT1aalpha → CMP + GQ1balpha + H+  (Golgi apparatus)
   Genes: ST6GALNAC2

49. MAR08171, EC 2.4.99.-
   CMP-N-acetylneuraminate + GM1b → CMP + GD1c + H+  (Golgi apparatus)
   Genes: ST8SIA5
   Evidence: PMID 9199191

50. MAR08172, EC 2.4.99.-
   CMP-N-acetylneuraminate + GA2 → CMP + GM2alpha + H+  (Golgi apparatus)
   Genes: ST6GALNAC2

51. MAR08173, EC 2.4.1.-
   GM2alpha + UDP-galactose → GM1alpha + H+ + UDP  (Golgi apparatus)
   Genes: B3GNT3

52. MAR08174, EC 2.4.99.-
   CMP-N-acetylneuraminate + GM1alpha → CMP + GD1beta + H+  (Golgi apparatus)
   Genes: ST6GALNAC2

53. MAR08184, EC 2.4.99.9
   CMP-N-acetylneuraminate + LacCer pool → CMP + GM3 + H+  (Golgi apparatus)
   Genes: ST3GAL5

54. MAR08179
   CMP-N-acetylneuraminate + GM3 → CMP + GD3 + H+  (Golgi apparatus)
   Genes: ST8SIA1

55. MAR08180, EC 2.4.99.-
   CMP-N-acetylneuraminate + GD3 → CMP + GT3 + H+  (Golgi apparatus)
   Genes: ST8SIA5
   Evidence: PMID 9199191

56. MAR08192, EC 2.4.1.92
   GT3 + UDP-N-acetyl-D-galactosamine → GT2 + H+ + UDP  (Golgi apparatus)
   Genes: B4GALNT1

57. MAR08187, EC 2.4.1.62
   GT2 + UDP-galactose → GT1c + H+ + UDP  (Golgi apparatus)
   Genes: B3GALT4

58. MAR08176, EC 2.4.99.-
   CMP-N-acetylneuraminate + GT1c → CMP + GQ1c + H+  (Golgi apparatus)
   Genes: ST6GALNAC2

59. MAR08177, EC 2.4.99.-
   CMP-N-acetylneuraminate + GQ1c → CMP + GP1c + H+  (Golgi apparatus)
   Genes: ST8SIA5
   Evidence: PMID 1606358 Closed in the default model.

60. MAR08183, EC 2.4.99.-
   CMP-N-acetylneuraminate + GQ1c → CMP + GP1calpha + H+  (Golgi apparatus)
   Genes: ST8SIA5

61. MAR08228
   acetyl-CoA + GT3 → 9-O-acetylated-GT3 + CoA  (Golgi apparatus)
   Genes: SLC33A1

62. MAR08191, EC 2.4.1.92
   GD3 + UDP-N-acetyl-D-galactosamine → GD2 + H+ + UDP  (Golgi apparatus)
   Genes: B4GALNT1

63. MAR08186, EC 2.4.1.62
   GD2 + UDP-galactose → GD1b + H+ + UDP  (Golgi apparatus)
   Genes: B3GALT4

64. MAR08189, EC 2.4.99.4
   CMP-N-acetylneuraminate + GD1b → CMP + GT1b + H+  (Golgi apparatus)
   Genes: ST3GAL1 or ST3GAL4 or ST3GAL2

65. MAR08178, EC 2.4.99.-
   CMP-N-acetylneuraminate + GT1b → CMP + GQ1balpha + H+  (Golgi apparatus)
   Genes: ST6GALNAC6

66. MAR08181, EC 2.4.99.-
   CMP-N-acetylneuraminate + GT1b → CMP + GQ1b + H+  (Golgi apparatus)
   Genes: ST8SIA5
   Evidence: PMID 9199191 Closed in the default model.

67. MAR08226
   acetyl-CoA + GD3 → 9-O-acetylated-GD3 + CoA  (Golgi apparatus)
   Genes: SLC33A1

68. MAR08190, EC 2.4.1.92
   GM3 + UDP-N-acetyl-D-galactosamine → GM2 + H+ + UDP  (Golgi apparatus)
   Genes: B4GALNT1 Closed in the default model.

69. MAR08185, EC 2.4.1.62
   GM2 + UDP-galactose → GM1 + H+ + UDP  (Golgi apparatus)
   Genes: B3GALT4

70. MAR08188, EC 2.4.99.4
   CMP-N-acetylneuraminate + GM1 → CMP + GD1a + H+  (Golgi apparatus)
   Genes: ST3GAL1 or ST3GAL4 or ST3GAL2

71. MAR08175, EC 2.4.99.-
   CMP-N-acetylneuraminate + GD1a → CMP + GT1aalpha + H+  (Golgi apparatus)
   Genes: ST6GALNAC6

72. MAR08182, EC 2.4.99.-
   CMP-N-acetylneuraminate + GD1a → CMP + GT1a + H+  (Golgi apparatus)
   Genes: ST8SIA5
   Evidence: PMID 9199191 Closed in the default model.

73. MAR08197
   beta-GalNAc-globoside + H+ + UDP → globoside + UDP-N-acetyl-D-galactosamine  (lysosome) Closed in the default model.

74. MAR08201, EC 3.2.1.49
   alpha-GalNAc-globoside + H+ + UDP → globoside + UDP-N-acetyl-D-galactosamine  (lysosome)
   Genes: NAGA

75. MAR00786, EC 3.2.1.23
   H2O + LacCer pool → galactose + glucosylceramide pool  (lysosome)
   Genes: LCT and GLB1L and GLB1 and TMPPE Closed in the default model.

76. MAR08206, EC 2.8.2.11
   D-galactosyl-N-acylsphingosine + PAPS → H+ + PAP + sulfatide galactocerebroside  (Golgi apparatus)
   Genes: GAL3ST1

77. MAR08209
   H2O + sulfatide galactocerebroside → D-galactosyl-N-acylsphingosine + H+ + sulfate  (lysosome)
   Genes: ARSA

78. MAR08210, EC 3.2.1.46
   D-galactosyl-N-acylsphingosine + H2O → ceramide pool + galactose  (lysosome)
   Genes: GALC

79. MAR08211
   ceramide pool + H2O → sphingosine + fatty acid pool  (lysosome)
   Genes: ASAH1

80. MAR08212, EC 2.8.2.11
   digalactosylceramide + PAPS → digalactosylceramidesulfate + H+ + PAP  (Golgi apparatus)
   Genes: GAL3ST1 Closed in the default model.

81. MAR08217, EC 3.2.1.22
   digalactosylceramide + H2O → D-galactosyl-N-acylsphingosine + galactose  (lysosome)
   Genes: GLA

82. MAR08224
   acetyl-CoA + GD3 → 9-O-acetylated-GD3 + CoA  (cytosol)
   Genes: SLC33A1

83. MAR08227
   acetyl-CoA + GT3 → 9-O-acetylated-GT3 + CoA  (cytosol)
   Genes: SLC33A1

84. MAR08233, EC 3.1.3.-
   H2O + sphinganine-1-phosphate → Pi + sphinganine  (endoplasmic reticulum)
   Genes: SGPP1

85. MAR08235, EC 3.1.3.-
   H2O + sphingosine-1-phosphate → Pi + sphingosine  (endoplasmic reticulum)
   Genes: SGPP1

86. MAR08238, EC 4.1.2.27
   H2O + sphingosine-1-phosphate → ethanolamine-phosphate + H+ + palmitate  (endoplasmic reticulum)
   Genes: SGPL1

87. MAR08248, EC 2.4.1.80
   ceramide pool + UDP-glucose → glucosylceramide pool + H+ + UDP  (endoplasmic reticulum)
   Genes: UGCG

88. MAR00765, EC 2.4.1.-
   glucosylceramide pool + UDP-galactose → H+ + LacCer pool + UDP  (endoplasmic reticulum)
   Genes: GLT8D1 or B4GALT7 or PIGV or PIGB or POMGNT1 or B4GALT1 or UGGT2 or GALNTL5 or GALNT7 or B4GALT2 or A4GNT or B4GALT6 or PIGZ or GLT8D2 or B4GALT4 or GCNT7 or STT3A or UGGT1 or B4GALNT3 or PIGM or OGT or GBGT1 or B3GNT7 or B4GALT5 or B4GALT3 or B3GALT2 or B3GALNT2 or POGLUT1 or STT3B or B4GALNT2 or MGAT5B or B3GNT2 or B3GALT1 or FUT9 or POFUT3 or QTGAL or B3GNT4 or B3GNT5 or B3GNT8 or B3GNT3 or FUT7 or B4GALNT4 or B3GALT5 or B3GLCT or ALG1L1P or FUT4 or POFUT4 or B3GNT6 or GLT6D1 or MGAT4D or B3GNT9 or ALG1L2
   Evidence: PMID 10856719

89. Beta-1, 4 N-Acetylgalactosaminyltransferase, EC 2.4.1.92
   UDP-N-acetyl-D-galactosamine + Galactosyl Glucosyl Ceramide → GA2 + H+ + UDP  (Golgi apparatus)
   Genes: B4GALNT1
   Evidence: PMID 1601877, 8702839

90. Beta-Galactosidase, Lysosomal
   H2O + Ganglioside Gm1 → galactose + GM2  (lysosome)
   Genes: CTSA or GALNS or GLB1 or GM2A or PSAP or NEU1

91. Hexosaminidase A, Lysosomal
   GM2 + H2O → GM3 + N-acetylgalactosamine  (lysosome)
   Genes: HEXB and GM2A and HEXA

92. Sialidase, Lysosomal (Neu1)
   GM3 + H2O → N-acetylneuraminate + Galactosyl Glucosyl Ceramide  (lysosome)
   Genes: CTSA and GALNS and GLB1 and NEU1

93. Beta-Galactosidase, Lysosomal
   H2O + GA1 → galactose + GA2  (lysosome)
   Genes: CTSA or GALNS or GLB1 or GM2A or PSAP or NEU1

94. Hexosaminidase A;Lysosomal Or Hexosaminidase B;Lysosomal
   H2O + GA2 → N-acetylgalactosamine + Galactosyl Glucosyl Ceramide  (lysosome)
   Genes: (HEXB and GM2A and HEXA) or (HEXB and GM2A)

95. Beta-Galactosidase, Lysosomal
   H2O + GD1b → galactose + GD2  (lysosome)
   Genes: GLB1

96. Hexosaminidase A, Lysosomal
   H2O + GD2 → N-acetylgalactosamine + GD3  (lysosome)
   Genes: HEXB and HEXA

97. Alpha-Galactosidase, Lysosomal
   globotriaosylceramide + H2O → galactose + Galactosyl Glucosyl Ceramide  (lysosome)
   Genes: GLA and PSAP

98. Sialidase, Cytosol (Neu2)
   GD1a + H2O → N-acetylneuraminate + Ganglioside Gm1  (cytosol)
   Genes: NEU2 Closed in the default model.

99. Sialidase, Cytosol (Neu2)
   H2O + Ganglioside Gm1 → GA1 + N-acetylneuraminate  (cytosol)
   Genes: NEU2

100. Sialidase, Cytosol (Neu2)
   GD1b + H2O → N-acetylneuraminate + Ganglioside Gm1  (cytosol)
   Genes: NEU2

101. Sialidase, Plasma Membrane (Neu3)
   GD1c + H2O → N-acetylneuraminate + GM1b  (extracellular)

102. Sialidase, Plasma Membrane (Neu3)
   H2O + GM1b → N-acetylneuraminate + GA1  (extracellular)
   Genes: NEU3

103. Sialidase, Plasma Membrane (Neu3)
   H2O + GD1a → N-acetylneuraminate + Ganglioside Gm1  (extracellular)
   Genes: NEU3

104. Sialidase, Plasma Membrane (Neu3)
   GQ1b + H2O → N-acetylneuraminate + GT1b  (extracellular)
   Genes: NEU3

105. Sialidase, Plasma Membrane (Neu3)
   H2O + GT1b → N-acetylneuraminate + GD1b  (extracellular)
   Genes: NEU3

106. Sialidase, Plasma Membrane (Neu3)
   H2O + GD1b → N-acetylneuraminate + Ganglioside Gm1  (extracellular)
   Genes: NEU3

107. Sialidase, Plasma Membrane (Neu3)
   H2O + GD2 → GM2 + N-acetylneuraminate  (extracellular)
   Genes: NEU3

108. Hexosaminidase A, Plasma Membrane
   H2O + GM2 → N-acetylgalactosamine + GM3  (extracellular)
   Genes: HEXB and GM2A and HEXA

109. Sialidase, Plasma Membrane (Neu3)
   H2O + GM3 → N-acetylneuraminate + Galactosyl Glucosyl Ceramide  (extracellular)
   Genes: NEU3

110. Beta-Galactosidase, Plasma Membrane
   H2O + Galactosyl Glucosyl Ceramide → galactose + glucosylceramide pool  (extracellular)
   Genes: GLB1

111. MAR00766, EC 3.2.1.23
   galactose + glucosylceramide pool → H2O + LacCer pool  (extracellular)
   Genes: LCT or GLB1L or GLB1
   Evidence: PMID 12133002, 4475632, 5810070

112. Beta-Glucosidase, Plasma Membrane (Gba2)
   glucosylceramide pool + H2O → glucose + ceramide pool  (extracellular)
   Genes: GBA2

113. Ceramide Diffusion
   ceramide pool [extracellular] → ceramide pool [cytosol] Closed in the default model.

114. Sphingomyelin Synthase 2
   PC-LD pool + ceramide pool → SM pool + 1,2-diacylglycerol-LD-PC pool  (extracellular)
   Genes: SGMS2

115. Alpha-N-Acetylneuraminate Alpha-2, 8-Sialyltransferase
   GM3 + CMP-N-acetylneuraminate → CMP + H+ + GD3  (extracellular)
   Genes: ST8SIA4

116. Sialidase, Plasma Membrane (Neu3)
   H2O + GD3 → N-acetylneuraminate + GM3  (extracellular)
   Genes: NEU3

117. MAR00735, EC 2.7.8.27
   ceramide pool + PC-LD pool → SM pool + 1,2-diacylglycerol-LD-PC pool  (Golgi apparatus)
   Genes: SGMS2 or SGMS1
   Evidence: PMID 17449912, 14976195, 14685263, 4339164, 4817756

118. MAR08242, EC 3.1.4.12
   H2O + SM pool → ceramide pool + H+ + phosphocholine  (Golgi apparatus)
   Genes: SMPD3 Closed in the default model.

119. Sphingomyelin Synthase
   ceramide pool + PC-LD pool → SM pool + 1,2-diacylglycerol-LD-PC pool  (nucleus) Closed in the default model.

120. Neutral Sphingomyelinase
   H2O + SM pool → H+ + ceramide pool + phosphocholine  (nucleus)
   Genes: SMPD3 Closed in the default model.

Genes: SGMS2, SGMS1, SPTLC1, SPTLC2, SPTLC3, KDSR, SPHK2, DBP, SPHK1, PLPP1, LPIN2, LPIN3, LPIN1, PLPP2, PLPP3, SGPL1, CERS4, CERS5, CERS2, CERS3, CERS6, CERS1, ACER3, ASAH1, ACER1, ACER2, ASAH2, DEGS1, DEGS2, CERK, UGCG, GBA2, GBA1, GBA3, GLT8D1, B4GALT7, PIGV, PIGB, POMGNT1, B4GALT1, UGGT2, GALNTL5, GALNT7, B4GALT2, A4GNT, B4GALT6, PIGZ, GLT8D2, B4GALT4, GCNT7, STT3A, UGGT1, B4GALNT3, PIGM, OGT, GBGT1, B3GNT7, B4GALT5, B4GALT3, B3GALT2, B3GALNT2, POGLUT1, STT3B, B4GALNT2, MGAT5B, B3GNT2, B3GALT1, FUT9, POFUT3, QTGAL, B3GNT4, B3GNT5, B3GNT8, B3GNT3, FUT7, B4GALNT4, B3GALT5, B3GLCT, ALG1L1P, FUT4, POFUT4, B3GNT6, GLT6D1, MGAT4D, B3GNT9, ALG1L2, LCT, GLB1L, GLB1, PLPPR2, PLPPR4, PLPPR3, PLPP5, PLPP4, SMPD3, SMPD2, SMPD4, SMPD1, ENPP7, A4GALT, B3GALNT1, ST3GAL1, ST3GAL4, ST3GAL2, ST6GALNAC2, ST8SIA1, B4GALNT1, B3GALT4, ST6GALNAC5, ST6GALNAC4, ST6GALNAC6, ST6GALNAC3, ST8SIA5, ST3GAL5, NAGA, TMPPE, GAL3ST1, ARSA, GALC, GLA, FUT1, FUT2, SLC33A1, SGPP1, CTSA, GALNS, GM2A, PSAP, NEU1, HEXB, HEXA, NEU2, NEU3, ST8SIA4

Subsystem: Sphingolipid metabolism